One subsystem of pcSecPichia_NG (edkerk/pcSecYeastSpecies), a genome-scale metabolic model of Komagataella phaffii GS115: 6184 reactions and 186 genes (part 9 of 29).
The model file names no subsystems; reactions are grouped by the subsystem or pathway that their identifiers have in BiGG, VMH, KEGG or MetaCyc, so a group may be only a fragment of its pathway.

1914. PAS chr1-4 0233 M9 ERAD sec Dsk2p Rad23p Png1p Uba1p complex
   PAS_chr1-4_0233_M9_misf_G6 [cytoplasm] => 4 N-Acetyl-D-glucosamine 1-phosphate [cytoplasm] + 14 D-Mannose [endoplasmic reticulum] + PAS_chr1-4_0233_misfolding [cytoplasm]

1915. PAS_chr1-4_0233_M8_COPII_common_ERGLA_Sec12p_Sar1p_Sec23p_Sec24p_Erv29p COPII formation
   PAS_chr1-4_0233_M8_COP_coated [endoplasmic reticulum] => PAS_chr1-4_0233_M8_COP_coated [cytoplasm]

1916. PAS_chr1-4_0233_M8_COPII_common_ERGLA_Ypt1p_Uso1p_bug1p_Bet3p_Bet5p_Trs20p_Trs23p_Trs31p_Trs33p COPII fusion
   H2O [cytoplasm] + GTP [cytoplasm] + PAS_chr1-4_0233_M8_COP_coated [cytoplasm] => H+ [cytoplasm] + Phosphate [cytoplasm] + GDP [cytoplasm] + PAS_chr1-4_0233_M8 [Golgi]

1917. PAS chr1-4 0233 M8 GNG M3GNA4G2S2 mature GLER COPI formation Arf1p Gea2p Rer1p Erd2p Cop1p Sec26p Sec27p Sec21p Ret2p Sec28p Ret3p
   2 H2O [cytoplasm] + 2 GTP [cytoplasm] + PAS_chr1-4_0233_M8_GNG_M3GNA4G2S2_mature [Golgi] => 2 H+ [cytoplasm] + 2 Phosphate [cytoplasm] + 2 GDP [cytoplasm] + PAS_chr1-4_0233_M8_GNG_M3GNA4G2S2_mature_COPI_G1 [cytoplasm]

1918. PAS chr1-4 0233 M8 GNG M3GNA4G2S2 mature GLER COPI uncoating and fission Rer1p Ret2p Cop1p Sec27p Sec21p Bet1p
   PAS_chr1-4_0233_M8_GNG_M3GNA4G2S2_mature_COPI_G1 [cytoplasm] => PAS_chr1-4_0233_mature [endoplasmic reticulum]

1919. PAS_chr1-4_0233_M8_GNG_M3GNA4G2S2_mature_GLER3_final demand
   PAS_chr1-4_0233_mature [endoplasmic reticulum] => PAS_chr1-4_0233_folding [endoplasmic reticulum membrane]

1920. NTP1_no_10_fwd_complex_formation
   PAS_chr1-4_0233_folding [endoplasmic reticulum membrane] => NTP1_no_10_fwd_complex [cytoplasm]

1921. Importing PAS_chr1-4_0243 into m
   PAS_chr1-4_0243_peptide [cytoplasm] => PAS_chr1-4_0243_peptide [mitochondrion]

1922. export PAS_chr1-4_0243 subunit from m
   PAS_chr1-4_0243_subunit [mitochondrion] => PAS_chr1-4_0243_subunit [cytoplasm]

1923. export PAS_chr1-4_0243 subunit from m
   PAS_chr1-4_0243_subunit [mitochondrion] => PAS_chr1-4_0243_subunit [cytoplasm]

1924. Importing PAS_chr1-4_0247 into n
   PAS_chr1-4_0247_peptide [cytoplasm] => PAS_chr1-4_0247_peptide [nucleus]

1925. export PAS_chr1-4_0247 subunit from n
   PAS_chr1-4_0247_subunit [nucleus] => PAS_chr1-4_0247_subunit [cytoplasm]

1926. export PAS_chr1-4_0247 subunit from n
   PAS_chr1-4_0247_subunit [nucleus] => PAS_chr1-4_0247_subunit [cytoplasm]

1927. Importing PAS_chr1-4_0254 into m
   PAS_chr1-4_0254_peptide [cytoplasm] => PAS_chr1-4_0254_peptide [mitochondrion]

1928. export PAS_chr1-4_0254 subunit from m
   PAS_chr1-4_0254_subunit [mitochondrion] => PAS_chr1-4_0254_subunit [cytoplasm]

1929. export PAS_chr1-4_0254 subunit from m
   PAS_chr1-4_0254_subunit [mitochondrion] => PAS_chr1-4_0254_subunit [cytoplasm]

1930. PAS_chr1-4_0274_Post_translation_PSTA_sec_BIP_NEFS_complex
   4 H2O [cytoplasm] + 4 ATP [cytoplasm] + PAS_chr1-4_0274_translocate_3 [cytoplasm] => 4 H+ [cytoplasm] + 4 Phosphate [cytoplasm] + 4 ADP [cytoplasm] + PAS_chr1-4_0274 [endoplasmic reticulum]

1931. PAS_chr1-4_0274_Signal peptidase
   H2O [cytoplasm] + PAS_chr1-4_0274_translocate_3 [cytoplasm] => PAS_chr1-4_0274 [endoplasmic reticulum] + PAS_chr1-4_0274_sp [endoplasmic reticulum]

1932. PAS_chr1-4_0274_export sp to cytosol
   PAS_chr1-4_0274_sp [endoplasmic reticulum] => PAS_chr1-4_0274_sp [cytoplasm]

1933. PAS_chr1-4_0274_OG_M1_M9_Survaliancecplx formation of misfoled protein_Yos9p_Hrd1p_Hrd3p
   8 Ubiquitin_for_Transfer [cytoplasm] + PAS_chr1-4_0274_OG_M1_M9_misf_G5 [endoplasmic reticulum] => 8 Ubiquitin [cytoplasm] + PAS_chr1-4_0274_OG_M1_M9_misf_G6 [cytoplasm]

1934. PAS chr1-4 0274 OG M1 M9 ERAD sec Dsk2p Rad23p Png1p Uba1p complex
   PAS_chr1-4_0274_OG_M1_M9_misf_G6 [cytoplasm] => 2 N-Acetyl-D-glucosamine 1-phosphate [cytoplasm] + 8 D-Mannose [endoplasmic reticulum] + PAS_chr1-4_0274_misfolding [cytoplasm]

1935. PAS_chr1-4_0274_OG_M1_M8_COPII_common_ERGLA_Sec12p_Sar1p_Sec23p_Sec24p_Erv29p COPII formation
   PAS_chr1-4_0274_OG_M1_M8_COP_coated [endoplasmic reticulum] => PAS_chr1-4_0274_OG_M1_M8_COP_coated [cytoplasm]

1936. PAS_chr1-4_0274_OG_M1_M8_COPII_common_ERGLA_Ypt1p_Uso1p_bug1p_Bet3p_Bet5p_Trs20p_Trs23p_Trs31p_Trs33p COPII fusion
   H2O [cytoplasm] + GTP [cytoplasm] + PAS_chr1-4_0274_OG_M1_M8_COP_coated [cytoplasm] => H+ [cytoplasm] + Phosphate [cytoplasm] + GDP [cytoplasm] + PAS_chr1-4_0274_OG_M1_M8 [Golgi]

1937. PAS chr1-4 0274 OG M1 M8 GNG M3GNA4G2S2 GOG G1 mature transportFromGolgiToOthercompartment
   PAS_chr1-4_0274_OG_M1_M8_GNG_M3GNA4G2S2_GOG_G1_mature [Golgi] => PAS_chr1-4_0274_folding [mitochondrion]

1938. Importing PAS_chr1-4_0287 into n
   PAS_chr1-4_0287_peptide [cytoplasm] => PAS_chr1-4_0287_peptide [nucleus]

1939. export PAS_chr1-4_0287 subunit from n
   PAS_chr1-4_0287_subunit [nucleus] => PAS_chr1-4_0287_subunit [cytoplasm]

1940. export PAS_chr1-4_0287 subunit from n
   PAS_chr1-4_0287_subunit [nucleus] => PAS_chr1-4_0287_subunit [cytoplasm]

1941. Importing PAS_chr1-4_0299 into m
   PAS_chr1-4_0299_peptide [cytoplasm] => PAS_chr1-4_0299_peptide [mitochondrion]

1942. export PAS_chr1-4_0299 subunit from m
   PAS_chr1-4_0299_subunit [mitochondrion] => PAS_chr1-4_0299_subunit [cytoplasm]

1943. export PAS_chr1-4_0299 subunit from m
   PAS_chr1-4_0299_subunit [mitochondrion] => PAS_chr1-4_0299_subunit [cytoplasm]

1944. Importing PAS_chr1-4_0304 into p
   PAS_chr1-4_0304_peptide [cytoplasm] => PAS_chr1-4_0304_peptide [peroxisome]

1945. export PAS_chr1-4_0304 subunit from p
   PAS_chr1-4_0304_subunit [peroxisome] => PAS_chr1-4_0304_subunit [cytoplasm]

1946. export PAS_chr1-4_0304 subunit from p
   PAS_chr1-4_0304_subunit [peroxisome] => PAS_chr1-4_0304_subunit [cytoplasm]

1947. Importing PAS_chr1-4_0313 into m
   PAS_chr1-4_0313_peptide [cytoplasm] => PAS_chr1-4_0313_peptide [mitochondrion]

1948. export PAS_chr1-4_0313 subunit from m
   PAS_chr1-4_0313_subunit [mitochondrion] => PAS_chr1-4_0313_subunit [cytoplasm]

1949. export PAS_chr1-4_0313 subunit from m
   PAS_chr1-4_0313_subunit [mitochondrion] => PAS_chr1-4_0313_subunit [cytoplasm]

1950. Importing PAS_chr1-4_0324 into n
   PAS_chr1-4_0324_peptide [cytoplasm] => PAS_chr1-4_0324_peptide [nucleus]

1951. export PAS_chr1-4_0324 subunit from n
   PAS_chr1-4_0324_subunit [nucleus] => PAS_chr1-4_0324_subunit [cytoplasm]

1952. export PAS_chr1-4_0324 subunit from n
   PAS_chr1-4_0324_subunit [nucleus] => PAS_chr1-4_0324_subunit [cytoplasm]

1953. PAS_chr1-4_0325_Post_translation_PSTA_sec_BIP_NEFS_complex
   23 H2O [cytoplasm] + 23 ATP [cytoplasm] + PAS_chr1-4_0325_translocate_3 [cytoplasm] => 23 H+ [cytoplasm] + 23 Phosphate [cytoplasm] + 23 ADP [cytoplasm] + PAS_chr1-4_0325 [endoplasmic reticulum]

1954. PAS_chr1-4_0325_Signal peptidase
   H2O [cytoplasm] + PAS_chr1-4_0325_translocate_3 [cytoplasm] => PAS_chr1-4_0325 [endoplasmic reticulum] + PAS_chr1-4_0325_sp [endoplasmic reticulum]

1955. PAS_chr1-4_0325_export sp to cytosol
   PAS_chr1-4_0325_sp [endoplasmic reticulum] => PAS_chr1-4_0325_sp [cytoplasm]

1956. PAS_chr1-4_0325_Survaliancecplx formation of misfoled protein_Yos9p_Hrd1p_Hrd3p
   8 Ubiquitin_for_Transfer [cytoplasm] + PAS_chr1-4_0325_misf_G5 [endoplasmic reticulum] => 8 Ubiquitin [cytoplasm] + PAS_chr1-4_0325_misf_G6 [cytoplasm]

1957. PAS_chr1-4_0325_COPII_common_ERGLA_Sec12p_Sar1p_Sec23p_Sec24p_Erv29p COPII formation
   PAS_chr1-4_0325_COP_coated [endoplasmic reticulum] => PAS_chr1-4_0325_COP_coated [cytoplasm]

1958. PAS_chr1-4_0325_COPII_common_ERGLA_Ypt1p_Uso1p_bug1p_Bet3p_Bet5p_Trs20p_Trs23p_Trs31p_Trs33p COPII fusion
   H2O [cytoplasm] + GTP [cytoplasm] + PAS_chr1-4_0325_COP_coated [cytoplasm] => H+ [cytoplasm] + Phosphate [cytoplasm] + GDP [cytoplasm] + PAS_chr1-4_0325 [Golgi]

1959. PAS_chr1-4_0325_mature_Direct vacuol transit pathway_Apl6p_Aps3p_Apm3p_Apl5p_Vam3p_Clc1p_Chc1p_Arf1p_Swa2p_Vps1p
   4 H2O [cytoplasm] + 4 GTP [cytoplasm] + PAS_chr1-4_0325_mature [Golgi] => 4 H+ [cytoplasm] + 4 Phosphate [cytoplasm] + 4 GDP [cytoplasm] + PAS_chr1-4_0325_folding [vacuolar membrane]

1960. NTP1g_no_1_fwd_complex_formation
   PAS_chr1-4_0325_folding [vacuolar membrane] => NTP1g_no_1_fwd_complex [cytoplasm]

1961. Importing PAS_chr1-4_0359 into n
   PAS_chr1-4_0359_peptide [cytoplasm] => PAS_chr1-4_0359_peptide [nucleus]

1962. export PAS_chr1-4_0359 subunit from n
   PAS_chr1-4_0359_subunit [nucleus] => PAS_chr1-4_0359_subunit [cytoplasm]

1963. export PAS_chr1-4_0359 subunit from n
   PAS_chr1-4_0359_subunit [nucleus] => PAS_chr1-4_0359_subunit [cytoplasm]

1964. PAS_chr1-4_0367_Post_translation_PSTA_sec_BIP_NEFS_complex
   10 H2O [cytoplasm] + 10 ATP [cytoplasm] + PAS_chr1-4_0367_translocate_3 [cytoplasm] => 10 H+ [cytoplasm] + 10 Phosphate [cytoplasm] + 10 ADP [cytoplasm] + PAS_chr1-4_0367 [endoplasmic reticulum]

1965. PAS_chr1-4_0367_Signal peptidase
   H2O [cytoplasm] + PAS_chr1-4_0367_translocate_3 [cytoplasm] => PAS_chr1-4_0367 [endoplasmic reticulum] + PAS_chr1-4_0367_sp [endoplasmic reticulum]

1966. PAS_chr1-4_0367_export sp to cytosol
   PAS_chr1-4_0367_sp [endoplasmic reticulum] => PAS_chr1-4_0367_sp [cytoplasm]

1967. PAS_chr1-4_0367_ERADM_sec_Sbh1p_Sss1p_Ssh1p_Cdc48p_Ubx2p_Ufd1p_Npl4p_complex
   8 Ubiquitin_for_Transfer [cytoplasm] + PAS_chr1-4_0367_misf_G5 [endoplasmic reticulum] => 8 Ubiquitin [cytoplasm] + PAS_chr1-4_0367_misf_G6 [cytoplasm]

1968. PAS_chr1-4_0367_COPII_common_ERGLA_Sec12p_Sar1p_Sec23p_Sec24p_Erv29p COPII formation
   PAS_chr1-4_0367_COP_coated [endoplasmic reticulum] => PAS_chr1-4_0367_COP_coated [cytoplasm]

1969. PAS_chr1-4_0367_COPII_common_ERGLA_Ypt1p_Uso1p_bug1p_Bet3p_Bet5p_Trs20p_Trs23p_Trs31p_Trs33p COPII fusion
   H2O [cytoplasm] + GTP [cytoplasm] + PAS_chr1-4_0367_COP_coated [cytoplasm] => H+ [cytoplasm] + Phosphate [cytoplasm] + GDP [cytoplasm] + PAS_chr1-4_0367 [Golgi]

1970. PAS chr1-4 0367 mature GLER COPI formation Arf1p Gea2p Rer1p Erd2p Cop1p Sec26p Sec27p Sec21p Ret2p Sec28p Ret3p
   2 H2O [cytoplasm] + 2 GTP [cytoplasm] + PAS_chr1-4_0367_mature [Golgi] => 2 H+ [cytoplasm] + 2 Phosphate [cytoplasm] + 2 GDP [cytoplasm] + PAS_chr1-4_0367_mature_COPI_G1 [cytoplasm]

1971. PAS chr1-4 0367 mature GLER COPI uncoating and fission Rer1p Ret2p Cop1p Sec27p Sec21p Bet1p
   PAS_chr1-4_0367_mature_COPI_G1 [cytoplasm] => PAS_chr1-4_0367_mature [endoplasmic reticulum]

1972. PAS_chr1-4_0367_mature_GLER3_final demand
   PAS_chr1-4_0367_mature [endoplasmic reticulum] => PAS_chr1-4_0367_folding [endoplasmic reticulum membrane]

1973. C5STDS_no_1_fwd_complex_formation
   PAS_chr1-4_0367_folding [endoplasmic reticulum membrane] => C5STDS_no_1_fwd_complex [cytoplasm]

1974. Importing PAS_chr1-4_0371 into m
   PAS_chr1-4_0371_peptide [cytoplasm] => PAS_chr1-4_0371_peptide [mitochondrion]

1975. export PAS_chr1-4_0371 subunit from m
   PAS_chr1-4_0371_subunit [mitochondrion] => PAS_chr1-4_0371_subunit [cytoplasm]

1976. export PAS_chr1-4_0371 subunit from m
   PAS_chr1-4_0371_subunit [mitochondrion] => PAS_chr1-4_0371_subunit [cytoplasm]

1977. PAS_chr1-4_0381_Post_translation_PSTA_sec_BIP_NEFS_complex
   25 H2O [cytoplasm] + 25 ATP [cytoplasm] + PAS_chr1-4_0381_translocate_3 [cytoplasm] => 25 H+ [cytoplasm] + 25 Phosphate [cytoplasm] + 25 ADP [cytoplasm] + PAS_chr1-4_0381 [endoplasmic reticulum]

1978. PAS_chr1-4_0381_Signal peptidase
   H2O [cytoplasm] + PAS_chr1-4_0381_translocate_3 [cytoplasm] => PAS_chr1-4_0381 [endoplasmic reticulum] + PAS_chr1-4_0381_sp [endoplasmic reticulum]

1979. PAS_chr1-4_0381_export sp to cytosol
   PAS_chr1-4_0381_sp [endoplasmic reticulum] => PAS_chr1-4_0381_sp [cytoplasm]

1980. PAS chr1-4 0381 OG M1 M9 ERADM sec Sbh1p Sss1p Ssh1p Cdc48p Ubx2p Ufd1p Npl4p complex
   8 Ubiquitin_for_Transfer [cytoplasm] + PAS_chr1-4_0381_OG_M1_M9_misf_G5 [endoplasmic reticulum] => 8 Ubiquitin [cytoplasm] + PAS_chr1-4_0381_OG_M1_M9_misf_G6 [cytoplasm]

1981. PAS chr1-4 0381 OG M1 M9 ERAD sec Dsk2p Rad23p Png1p Uba1p complex
   PAS_chr1-4_0381_OG_M1_M9_misf_G6 [cytoplasm] => 4 N-Acetyl-D-glucosamine 1-phosphate [cytoplasm] + 15 D-Mannose [endoplasmic reticulum] + PAS_chr1-4_0381_misfolding [cytoplasm]

1982. PAS_chr1-4_0381_OG_M1_M8_COPII_common_ERGLA_Sec12p_Sar1p_Sec23p_Sec24p_Erv29p COPII formation
   PAS_chr1-4_0381_OG_M1_M8_COP_coated [endoplasmic reticulum] => PAS_chr1-4_0381_OG_M1_M8_COP_coated [cytoplasm]

1983. PAS_chr1-4_0381_OG_M1_M8_COPII_common_ERGLA_Ypt1p_Uso1p_bug1p_Bet3p_Bet5p_Trs20p_Trs23p_Trs31p_Trs33p COPII fusion
   H2O [cytoplasm] + GTP [cytoplasm] + PAS_chr1-4_0381_OG_M1_M8_COP_coated [cytoplasm] => H+ [cytoplasm] + Phosphate [cytoplasm] + GDP [cytoplasm] + PAS_chr1-4_0381_OG_M1_M8 [Golgi]

1984. PAS chr1-4 0381 OG M1 M8 GNG M3GNA4G2S2 GOG G1 mature GLER COPI formation Arf1p Gea2p Rer1p Erd2p Cop1p Sec26p Sec27p Sec21p Ret2p Sec28p Ret3p
   2 H2O [cytoplasm] + 2 GTP [cytoplasm] + PAS_chr1-4_0381_OG_M1_M8_GNG_M3GNA4G2S2_GOG_G1_mature [Golgi] => 2 H+ [cytoplasm] + 2 Phosphate [cytoplasm] + 2 GDP [cytoplasm] + PAS_chr1-4_0381_OG_M1_M8_GNG_M3GNA4G2S2_GOG_G1_mature_COPI_G1 [cytoplasm]

1985. PAS chr1-4 0381 OG M1 M8 GNG M3GNA4G2S2 GOG G1 mature GLER COPI uncoating and fission Rer1p Ret2p Cop1p Sec27p Sec21p Bet1p
   PAS_chr1-4_0381_OG_M1_M8_GNG_M3GNA4G2S2_GOG_G1_mature_COPI_G1 [cytoplasm] => PAS_chr1-4_0381_mature [endoplasmic reticulum]

1986. PAS_chr1-4_0381_OG_M1_M8_GNG_M3GNA4G2S2_GOG_G1_mature_GLER3_final demand
   PAS_chr1-4_0381_mature [endoplasmic reticulum] => PAS_chr1-4_0381_folding [endoplasmic reticulum membrane]

1987. H6ET3er_no_1_fwd_complex_formation
   PAS_chr1-4_0381_folding [endoplasmic reticulum membrane] => H6ET3er_no_1_fwd_complex [cytoplasm]

1988. M4CET3er_no_1_fwd_complex_formation
   PAS_chr1-4_0381_folding [endoplasmic reticulum membrane] => M4CET3er_no_1_fwd_complex [cytoplasm]

1989. M4CET3er_no_1_rvs_complex_formation
   PAS_chr1-4_0381_folding [endoplasmic reticulum membrane] => M4CET3er_no_1_rvs_complex [cytoplasm]

1990. PAS_chr1-4_0394_Post_translation_PSTA_sec_BIP_NEFS_complex
   12 H2O [cytoplasm] + 12 ATP [cytoplasm] + PAS_chr1-4_0394_translocate_3 [cytoplasm] => 12 H+ [cytoplasm] + 12 Phosphate [cytoplasm] + 12 ADP [cytoplasm] + PAS_chr1-4_0394 [endoplasmic reticulum]

1991. PAS_chr1-4_0394_Signal peptidase
   H2O [cytoplasm] + PAS_chr1-4_0394_translocate_3 [cytoplasm] => PAS_chr1-4_0394 [endoplasmic reticulum] + PAS_chr1-4_0394_sp [endoplasmic reticulum]

1992. PAS_chr1-4_0394_export sp to cytosol
   PAS_chr1-4_0394_sp [endoplasmic reticulum] => PAS_chr1-4_0394_sp [cytoplasm]

1993. PAS_chr1-4_0394_OG_M1_M9_Survaliancecplx formation of misfoled protein_Yos9p_Hrd1p_Hrd3p
   8 Ubiquitin_for_Transfer [cytoplasm] + PAS_chr1-4_0394_OG_M1_M9_misf_G5 [endoplasmic reticulum] => 8 Ubiquitin [cytoplasm] + PAS_chr1-4_0394_OG_M1_M9_misf_G6 [cytoplasm]

1994. PAS chr1-4 0394 OG M1 M9 ERAD sec Dsk2p Rad23p Png1p Uba1p complex
   PAS_chr1-4_0394_OG_M1_M9_misf_G6 [cytoplasm] => 2 N-Acetyl-D-glucosamine 1-phosphate [cytoplasm] + 9 D-Mannose [endoplasmic reticulum] + PAS_chr1-4_0394_misfolding [cytoplasm]

1995. PAS_chr1-4_0394_OG_M1_M8_COPII_common_ERGLA_Sec12p_Sar1p_Sec23p_Sec24p_Erv29p COPII formation
   PAS_chr1-4_0394_OG_M1_M8_COP_coated [endoplasmic reticulum] => PAS_chr1-4_0394_OG_M1_M8_COP_coated [cytoplasm]

1996. PAS_chr1-4_0394_OG_M1_M8_COPII_common_ERGLA_Ypt1p_Uso1p_bug1p_Bet3p_Bet5p_Trs20p_Trs23p_Trs31p_Trs33p COPII fusion
   H2O [cytoplasm] + GTP [cytoplasm] + PAS_chr1-4_0394_OG_M1_M8_COP_coated [cytoplasm] => H+ [cytoplasm] + Phosphate [cytoplasm] + GDP [cytoplasm] + PAS_chr1-4_0394_OG_M1_M8 [Golgi]

1997. PAS chr1-4 0394 OG M1 M8 GNG M3GNA4G2S2 GOG G1 mature LDSV Arf1p Sec3p Sec5p Sec6p Sec8p Sec10p Sec15p Exo70p Exo84p Sec4p Chc1p Clc1p
   H2O [cytoplasm] + GTP [cytoplasm] + PAS_chr1-4_0394_OG_M1_M8_GNG_M3GNA4G2S2_GOG_G1_mature [Golgi] => H+ [cytoplasm] + Phosphate [cytoplasm] + GDP [cytoplasm] + PAS_chr1-4_0394_folding [cell envelope]

1998. NH4t_no_1_fwd_complex_formation
   PAS_chr1-4_0394_folding [cell envelope] => NH4t_no_1_fwd_complex [cytoplasm]

1999. NH4t_no_1_rvs_complex_formation
   PAS_chr1-4_0394_folding [cell envelope] => NH4t_no_1_rvs_complex [cytoplasm]

2000. PAS_chr1-4_0417_Post_translation_PSTA_sec_BIP_NEFS_complex
   14 H2O [cytoplasm] + 14 ATP [cytoplasm] + PAS_chr1-4_0417_translocate_3 [cytoplasm] => 14 H+ [cytoplasm] + 14 Phosphate [cytoplasm] + 14 ADP [cytoplasm] + PAS_chr1-4_0417 [endoplasmic reticulum]

2001. PAS_chr1-4_0417_Signal peptidase
   H2O [cytoplasm] + PAS_chr1-4_0417_translocate_3 [cytoplasm] => PAS_chr1-4_0417 [endoplasmic reticulum] + PAS_chr1-4_0417_sp [endoplasmic reticulum]

2002. PAS_chr1-4_0417_export sp to cytosol
   PAS_chr1-4_0417_sp [endoplasmic reticulum] => PAS_chr1-4_0417_sp [cytoplasm]

2003. PAS_chr1-4_0417_M9_Survaliancecplx formation of misfoled protein_Yos9p_Hrd1p_Hrd3p
   8 Ubiquitin_for_Transfer [cytoplasm] + PAS_chr1-4_0417_M9_misf_G5 [endoplasmic reticulum] => 8 Ubiquitin [cytoplasm] + PAS_chr1-4_0417_M9_misf_G6 [cytoplasm]

2004. PAS chr1-4 0417 M9 ERAD sec Dsk2p Rad23p Png1p Uba1p complex
   PAS_chr1-4_0417_M9_misf_G6 [cytoplasm] => 2 N-Acetyl-D-glucosamine 1-phosphate [cytoplasm] + 7 D-Mannose [endoplasmic reticulum] + PAS_chr1-4_0417_misfolding [cytoplasm]

2005. PAS_chr1-4_0417_M8_COPII_common_ERGLA_Sec12p_Sar1p_Sec23p_Sec24p_Erv29p COPII formation
   PAS_chr1-4_0417_M8_COP_coated [endoplasmic reticulum] => PAS_chr1-4_0417_M8_COP_coated [cytoplasm]

2006. PAS_chr1-4_0417_M8_COPII_common_ERGLA_Ypt1p_Uso1p_Bet3p_Bet5p_Trs20p_Trs23p_Trs31p_Trs33p COPII fusion
   H2O [cytoplasm] + GTP [cytoplasm] + PAS_chr1-4_0417_M8_COP_coated [cytoplasm] => H+ [cytoplasm] + Phosphate [cytoplasm] + GDP [cytoplasm] + PAS_chr1-4_0417_M8 [Golgi]

2007. PAS chr1-4 0417 M8 GNG M3GNA4G2S2 mature GLER COPI formation Arf1p Gea2p Rer1p Erd2p Cop1p Sec26p Sec27p Sec21p Ret2p Sec28p Ret3p
   2 H2O [cytoplasm] + 2 GTP [cytoplasm] + PAS_chr1-4_0417_M8_GNG_M3GNA4G2S2_mature [Golgi] => 2 H+ [cytoplasm] + 2 Phosphate [cytoplasm] + 2 GDP [cytoplasm] + PAS_chr1-4_0417_M8_GNG_M3GNA4G2S2_mature_COPI_G1 [cytoplasm]

2008. PAS chr1-4 0417 M8 GNG M3GNA4G2S2 mature GLER COPI uncoating and fission Rer1p Ret2p Cop1p Sec27p Sec21p Bet1p
   PAS_chr1-4_0417_M8_GNG_M3GNA4G2S2_mature_COPI_G1 [cytoplasm] => PAS_chr1-4_0417_mature [endoplasmic reticulum]

2009. PAS_chr1-4_0417_M8_GNG_M3GNA4G2S2_mature_GLER3_final demand
   PAS_chr1-4_0417_mature [endoplasmic reticulum] => PAS_chr1-4_0417_folding [endoplasmic reticulum membrane]

2010. BMTer_no_15_fwd_complex_formation
   PAS_chr1-4_0417_folding [endoplasmic reticulum membrane] => BMTer_no_15_fwd_complex [cytoplasm]

2011. G12MT1_no_1_fwd_complex_formation
   PAS_chr1-4_0417_folding [endoplasmic reticulum membrane] => G12MT1_no_1_fwd_complex [cytoplasm]

2012. G12MT2_no_1_fwd_complex_formation
   PAS_chr1-4_0417_folding [endoplasmic reticulum membrane] => G12MT2_no_1_fwd_complex [cytoplasm]

2013. H5MTer_no_14_fwd_complex_formation
   PAS_chr1-4_0417_folding [endoplasmic reticulum membrane] => H5MTer_no_14_fwd_complex [cytoplasm]

2014. H6MTer_no_15_fwd_complex_formation
   PAS_chr1-4_0417_folding [endoplasmic reticulum membrane] => H6MTer_no_15_fwd_complex [cytoplasm]

2015. H6MTer_no_15_rvs_complex_formation
   PAS_chr1-4_0417_folding [endoplasmic reticulum membrane] => H6MTer_no_15_rvs_complex [cytoplasm]

2016. Importing PAS_chr1-4_0420 into m
   PAS_chr1-4_0420_peptide [cytoplasm] => PAS_chr1-4_0420_peptide [mitochondrion]

2017. export PAS_chr1-4_0420 subunit from m
   PAS_chr1-4_0420_subunit [mitochondrion] => PAS_chr1-4_0420_subunit [cytoplasm]

2018. export PAS_chr1-4_0420 subunit from m
   PAS_chr1-4_0420_subunit [mitochondrion] => PAS_chr1-4_0420_subunit [cytoplasm]

2019. Importing PAS_chr1-4_0421 into n
   PAS_chr1-4_0421_peptide [cytoplasm] => PAS_chr1-4_0421_peptide [nucleus]

2020. export PAS_chr1-4_0421 subunit from n
   PAS_chr1-4_0421_subunit [nucleus] => PAS_chr1-4_0421_subunit [cytoplasm]

2021. export PAS_chr1-4_0421 subunit from n
   PAS_chr1-4_0421_subunit [nucleus] => PAS_chr1-4_0421_subunit [cytoplasm]

2022. Importing PAS_chr1-4_0423 into m
   PAS_chr1-4_0423_peptide [cytoplasm] => PAS_chr1-4_0423_peptide [mitochondrion]

2023. export PAS_chr1-4_0423 subunit from m
   PAS_chr1-4_0423_subunit [mitochondrion] => PAS_chr1-4_0423_subunit [cytoplasm]

2024. export PAS_chr1-4_0423 subunit from m
   PAS_chr1-4_0423_subunit [mitochondrion] => PAS_chr1-4_0423_subunit [cytoplasm]

2025. Importing PAS_chr1-4_0425 into m
   PAS_chr1-4_0425_peptide [cytoplasm] => PAS_chr1-4_0425_peptide [mitochondrion]

2026. export PAS_chr1-4_0425 subunit from m
   PAS_chr1-4_0425_subunit [mitochondrion] => PAS_chr1-4_0425_subunit [cytoplasm]

2027. export PAS_chr1-4_0425 subunit from m
   PAS_chr1-4_0425_subunit [mitochondrion] => PAS_chr1-4_0425_subunit [cytoplasm]

2028. PAS_chr1-4_0426_Post_translation_PSTA_sec_BIP_NEFS_complex
   8 H2O [cytoplasm] + 8 ATP [cytoplasm] + PAS_chr1-4_0426_translocate_3 [cytoplasm] => 8 H+ [cytoplasm] + 8 Phosphate [cytoplasm] + 8 ADP [cytoplasm] + PAS_chr1-4_0426 [endoplasmic reticulum]

2029. PAS_chr1-4_0426_Signal peptidase
   H2O [cytoplasm] + PAS_chr1-4_0426_translocate_3 [cytoplasm] => PAS_chr1-4_0426 [endoplasmic reticulum] + PAS_chr1-4_0426_sp [endoplasmic reticulum]

2030. PAS_chr1-4_0426_export sp to cytosol
   PAS_chr1-4_0426_sp [endoplasmic reticulum] => PAS_chr1-4_0426_sp [cytoplasm]

2031. PAS_chr1-4_0426_M9_Survaliancecplx formation of misfoled protein_Yos9p_Hrd1p_Hrd3p
   8 Ubiquitin_for_Transfer [cytoplasm] + PAS_chr1-4_0426_M9_misf_G5 [endoplasmic reticulum] => 8 Ubiquitin [cytoplasm] + PAS_chr1-4_0426_M9_misf_G6 [cytoplasm]

2032. PAS chr1-4 0426 M9 ERAD sec Dsk2p Rad23p Png1p Uba1p complex
   PAS_chr1-4_0426_M9_misf_G6 [cytoplasm] => 2 N-Acetyl-D-glucosamine 1-phosphate [cytoplasm] + 7 D-Mannose [endoplasmic reticulum] + PAS_chr1-4_0426_misfolding [cytoplasm]

2033. PAS_chr1-4_0426_M8_COPII_common_ERGLA_Sec12p_Sar1p_Sec23p_Sec24p_Erv29p COPII formation
   PAS_chr1-4_0426_M8_COP_coated [endoplasmic reticulum] => PAS_chr1-4_0426_M8_COP_coated [cytoplasm]

2034. PAS_chr1-4_0426_M8_COPII_common_ERGLA_Ypt1p_Uso1p_Bet3p_Bet5p_Trs20p_Trs23p_Trs31p_Trs33p COPII fusion
   H2O [cytoplasm] + GTP [cytoplasm] + PAS_chr1-4_0426_M8_COP_coated [cytoplasm] => H+ [cytoplasm] + Phosphate [cytoplasm] + GDP [cytoplasm] + PAS_chr1-4_0426_M8 [Golgi]

2035. PAS chr1-4 0426 M8 GNG M3GNA4G2S2 mature HDSVI Arf1p Pep12p Swa2p Chc1p Clc1p Apl4p Apl2p Apm1p Aps1p
   H2O [cytoplasm] + GTP [cytoplasm] + PAS_chr1-4_0426_M8_GNG_M3GNA4G2S2_mature [Golgi] => H+ [cytoplasm] + Phosphate [cytoplasm] + GDP [cytoplasm] + PAS_chr1-4_0426_M8_GNG_M3GNA4G2S2_mature [cell envelope]

2036. PAS chr1-4 0426 M8 GNG M3GNA4G2S2 mature HDSVII Vps1p Chc1p Clc1p
   H2O [cytoplasm] + GTP [cytoplasm] + PAS_chr1-4_0426_M8_GNG_M3GNA4G2S2_mature [cell envelope] => H+ [cytoplasm] + Phosphate [cytoplasm] + GDP [cytoplasm] + PAS_chr1-4_0426_folding [extracellular]

2037. 13BGH_no_4_fwd_complex_formation
   PAS_chr1-4_0426_folding [extracellular] => 13BGH_no_4_fwd_complex [cytoplasm]

2038. PAS_chr1-4_0441_Post_translation_PSTA_sec_BIP_NEFS_complex
   18 H2O [cytoplasm] + 18 ATP [cytoplasm] + PAS_chr1-4_0441_translocate_3 [cytoplasm] => 18 H+ [cytoplasm] + 18 Phosphate [cytoplasm] + 18 ADP [cytoplasm] + PAS_chr1-4_0441 [endoplasmic reticulum]

2039. PAS_chr1-4_0441_Signal peptidase
   H2O [cytoplasm] + PAS_chr1-4_0441_translocate_3 [cytoplasm] => PAS_chr1-4_0441 [endoplasmic reticulum] + PAS_chr1-4_0441_sp [endoplasmic reticulum]

2040. PAS_chr1-4_0441_export sp to cytosol
   PAS_chr1-4_0441_sp [endoplasmic reticulum] => PAS_chr1-4_0441_sp [cytoplasm]

2041. PAS_chr1-4_0441_M9_Survaliancecplx formation of misfoled protein_Yos9p_Hrd1p_Hrd3p
   8 Ubiquitin_for_Transfer [cytoplasm] + PAS_chr1-4_0441_M9_misf_G5 [endoplasmic reticulum] => 8 Ubiquitin [cytoplasm] + PAS_chr1-4_0441_M9_misf_G6 [cytoplasm]

2042. PAS chr1-4 0441 M9 ERAD sec Dsk2p Rad23p Png1p Uba1p complex
   PAS_chr1-4_0441_M9_misf_G6 [cytoplasm] => 4 N-Acetyl-D-glucosamine 1-phosphate [cytoplasm] + 14 D-Mannose [endoplasmic reticulum] + PAS_chr1-4_0441_misfolding [cytoplasm]

2043. PAS_chr1-4_0441_M8_COPII_common_ERGLA_Sec12p_Sar1p_Sec23p_Sec24p_Erv29p COPII formation
   PAS_chr1-4_0441_M8_COP_coated [endoplasmic reticulum] => PAS_chr1-4_0441_M8_COP_coated [cytoplasm]

2044. PAS_chr1-4_0441_M8_COPII_common_ERGLA_Ypt1p_Uso1p_Bet3p_Bet5p_Trs20p_Trs23p_Trs31p_Trs33p COPII fusion
   H2O [cytoplasm] + GTP [cytoplasm] + PAS_chr1-4_0441_M8_COP_coated [cytoplasm] => H+ [cytoplasm] + Phosphate [cytoplasm] + GDP [cytoplasm] + PAS_chr1-4_0441_M8 [Golgi]

2045. PAS chr1-4 0441 M8 GNG M3GNA4G2S2 mature transportFromGolgiToOthercompartment
   PAS_chr1-4_0441_M8_GNG_M3GNA4G2S2_mature [Golgi] => PAS_chr1-4_0441_folding [cytoplasm]

2046. Importing PAS_chr1-4_0445 into m
   PAS_chr1-4_0445_peptide [cytoplasm] => PAS_chr1-4_0445_peptide [mitochondrion]

2047. export PAS_chr1-4_0445 subunit from m
   PAS_chr1-4_0445_subunit [mitochondrion] => PAS_chr1-4_0445_subunit [cytoplasm]

2048. export PAS_chr1-4_0445 subunit from m
   PAS_chr1-4_0445_subunit [mitochondrion] => PAS_chr1-4_0445_subunit [cytoplasm]

2049. PAS_chr1-4_0448_Post_translation_PSTA_sec_BIP_NEFS_complex
   5 H2O [cytoplasm] + 5 ATP [cytoplasm] + PAS_chr1-4_0448_translocate_3 [cytoplasm] => 5 H+ [cytoplasm] + 5 Phosphate [cytoplasm] + 5 ADP [cytoplasm] + PAS_chr1-4_0448 [endoplasmic reticulum]

2050. PAS_chr1-4_0448_Signal peptidase
   H2O [cytoplasm] + PAS_chr1-4_0448_translocate_3 [cytoplasm] => PAS_chr1-4_0448 [endoplasmic reticulum] + PAS_chr1-4_0448_sp [endoplasmic reticulum]

2051. PAS_chr1-4_0448_export sp to cytosol
   PAS_chr1-4_0448_sp [endoplasmic reticulum] => PAS_chr1-4_0448_sp [cytoplasm]

2052. PAS_chr1-4_0448_Survaliancecplx formation of misfoled protein_Yos9p_Hrd1p_Hrd3p
   8 Ubiquitin_for_Transfer [cytoplasm] + PAS_chr1-4_0448_misf_G5 [endoplasmic reticulum] => 8 Ubiquitin [cytoplasm] + PAS_chr1-4_0448_misf_G6 [cytoplasm]

2053. PAS_chr1-4_0448_COPII_common_ERGLA_Sec12p_Sar1p_Sec23p_Sec24p_Erv29p COPII formation
   PAS_chr1-4_0448_COP_coated [endoplasmic reticulum] => PAS_chr1-4_0448_COP_coated [cytoplasm]

2054. PAS_chr1-4_0448_COPII_common_ERGLA_Ypt1p_Uso1p_Bet3p_Bet5p_Trs20p_Trs23p_Trs31p_Trs33p COPII fusion
   H2O [cytoplasm] + GTP [cytoplasm] + PAS_chr1-4_0448_COP_coated [cytoplasm] => H+ [cytoplasm] + Phosphate [cytoplasm] + GDP [cytoplasm] + PAS_chr1-4_0448 [Golgi]

2055. PAS chr1-4 0448 mature GLER COPI formation Arf1p Gea2p Rer1p Erd2p Cop1p Sec26p Sec27p Sec21p Ret2p Sec28p Ret3p
   2 H2O [cytoplasm] + 2 GTP [cytoplasm] + PAS_chr1-4_0448_mature [Golgi] => 2 H+ [cytoplasm] + 2 Phosphate [cytoplasm] + 2 GDP [cytoplasm] + PAS_chr1-4_0448_mature_COPI_G1 [cytoplasm]

2056. PAS chr1-4 0448 mature GLER COPI uncoating and fission Rer1p Ret2p Cop1p Sec27p Sec21p Bet1p
   PAS_chr1-4_0448_mature_COPI_G1 [cytoplasm] => PAS_chr1-4_0448_mature [endoplasmic reticulum]

2057. Importing PAS_chr1-4_0458 into m
   PAS_chr1-4_0458_peptide [cytoplasm] => PAS_chr1-4_0458_peptide [mitochondrion]

2058. export PAS_chr1-4_0458 subunit from m
   PAS_chr1-4_0458_subunit [mitochondrion] => PAS_chr1-4_0458_subunit [cytoplasm]

2059. export PAS_chr1-4_0458 subunit from m
   PAS_chr1-4_0458_subunit [mitochondrion] => PAS_chr1-4_0458_subunit [cytoplasm]

2060. Importing PAS_chr1-4_0459 into p
   PAS_chr1-4_0459_peptide [cytoplasm] => PAS_chr1-4_0459_peptide [peroxisome]

2061. export PAS_chr1-4_0459 subunit from p
   PAS_chr1-4_0459_subunit [peroxisome] => PAS_chr1-4_0459_subunit [cytoplasm]

2062. export PAS_chr1-4_0459 subunit from p
   PAS_chr1-4_0459_subunit [peroxisome] => PAS_chr1-4_0459_subunit [cytoplasm]

2063. Importing PAS_chr1-4_0465 into m
   PAS_chr1-4_0465_peptide [cytoplasm] => PAS_chr1-4_0465_peptide [mitochondrion]

2064. export PAS_chr1-4_0465 subunit from m
   PAS_chr1-4_0465_subunit [mitochondrion] => PAS_chr1-4_0465_subunit [cytoplasm]

2065. export PAS_chr1-4_0465 subunit from m
   PAS_chr1-4_0465_subunit [mitochondrion] => PAS_chr1-4_0465_subunit [cytoplasm]

2066. Importing PAS_chr1-4_0468 into m
   PAS_chr1-4_0468_peptide [cytoplasm] => PAS_chr1-4_0468_peptide [mitochondrion]

2067. export PAS_chr1-4_0468 subunit from m
   PAS_chr1-4_0468_subunit [mitochondrion] => PAS_chr1-4_0468_subunit [cytoplasm]

2068. export PAS_chr1-4_0468 subunit from m
   PAS_chr1-4_0468_subunit [mitochondrion] => PAS_chr1-4_0468_subunit [cytoplasm]

2069. PAS_chr1-4_0470_Post_translation_PSTA_sec_BIP_NEFS_complex
   16 H2O [cytoplasm] + 16 ATP [cytoplasm] + PAS_chr1-4_0470_translocate_3 [cytoplasm] => 16 H+ [cytoplasm] + 16 Phosphate [cytoplasm] + 16 ADP [cytoplasm] + PAS_chr1-4_0470 [endoplasmic reticulum]

2070. PAS_chr1-4_0470_Signal peptidase
   H2O [cytoplasm] + PAS_chr1-4_0470_translocate_3 [cytoplasm] => PAS_chr1-4_0470 [endoplasmic reticulum] + PAS_chr1-4_0470_sp [endoplasmic reticulum]

2071. PAS_chr1-4_0470_export sp to cytosol
   PAS_chr1-4_0470_sp [endoplasmic reticulum] => PAS_chr1-4_0470_sp [cytoplasm]

2072. PAS_chr1-4_0470_ERADM_sec_Sbh1p_Sss1p_Ssh1p_Cdc48p_Ubx2p_Ufd1p_Npl4p_complex
   8 Ubiquitin_for_Transfer [cytoplasm] + PAS_chr1-4_0470_misf_G5 [endoplasmic reticulum] => 8 Ubiquitin [cytoplasm] + PAS_chr1-4_0470_misf_G6 [cytoplasm]

2073. PAS_chr1-4_0470_COPII_common_ERGLA_Sec12p_Sar1p_Sec23p_Sec24p_Erv29p COPII formation
   PAS_chr1-4_0470_COP_coated [endoplasmic reticulum] => PAS_chr1-4_0470_COP_coated [cytoplasm]

2074. PAS_chr1-4_0470_COPII_common_ERGLA_Ypt1p_Uso1p_bug1p_Bet3p_Bet5p_Trs20p_Trs23p_Trs31p_Trs33p COPII fusion
   H2O [cytoplasm] + GTP [cytoplasm] + PAS_chr1-4_0470_COP_coated [cytoplasm] => H+ [cytoplasm] + Phosphate [cytoplasm] + GDP [cytoplasm] + PAS_chr1-4_0470 [Golgi]

2075. PAS chr1-4 0470 mature GLER COPI formation Arf1p Gea2p Rer1p Erd2p Cop1p Sec26p Sec27p Sec21p Ret2p Sec28p Ret3p
   2 H2O [cytoplasm] + 2 GTP [cytoplasm] + PAS_chr1-4_0470_mature [Golgi] => 2 H+ [cytoplasm] + 2 Phosphate [cytoplasm] + 2 GDP [cytoplasm] + PAS_chr1-4_0470_mature_COPI_G1 [cytoplasm]

2076. PAS chr1-4 0470 mature GLER COPI uncoating and fission Rer1p Ret2p Cop1p Sec27p Sec21p Bet1p
   PAS_chr1-4_0470_mature_COPI_G1 [cytoplasm] => PAS_chr1-4_0470_mature [endoplasmic reticulum]

2077. PAS_chr1-4_0470_mature_GLER3_final demand
   PAS_chr1-4_0470_mature [endoplasmic reticulum] => PAS_chr1-4_0470_folding [endoplasmic reticulum membrane]

2078. PIACGT_no_2_fwd_complex_formation
   PAS_chr1-4_0470_folding [endoplasmic reticulum membrane] => PIACGT_no_2_fwd_complex [cytoplasm]

2079. PIACGT_no_2_rvs_complex_formation
   PAS_chr1-4_0470_folding [endoplasmic reticulum membrane] => PIACGT_no_2_rvs_complex [cytoplasm]

2080. PAS_chr1-4_0475_Post_translation_PSTA_sec_BIP_NEFS_complex
   12 H2O [cytoplasm] + 12 ATP [cytoplasm] + PAS_chr1-4_0475_translocate_3 [cytoplasm] => 12 H+ [cytoplasm] + 12 Phosphate [cytoplasm] + 12 ADP [cytoplasm] + PAS_chr1-4_0475 [endoplasmic reticulum]

2081. PAS_chr1-4_0475_Signal peptidase
   H2O [cytoplasm] + PAS_chr1-4_0475_translocate_3 [cytoplasm] => PAS_chr1-4_0475 [endoplasmic reticulum] + PAS_chr1-4_0475_sp [endoplasmic reticulum]

2082. PAS_chr1-4_0475_export sp to cytosol
   PAS_chr1-4_0475_sp [endoplasmic reticulum] => PAS_chr1-4_0475_sp [cytoplasm]

2083. PAS_chr1-4_0475_ERADM_sec_Sbh1p_Sss1p_Ssh1p_Cdc48p_Ubx2p_Ufd1p_Npl4p_complex
   8 Ubiquitin_for_Transfer [cytoplasm] + PAS_chr1-4_0475_misf_G5 [endoplasmic reticulum] => 8 Ubiquitin [cytoplasm] + PAS_chr1-4_0475_misf_G6 [cytoplasm]

2084. PAS_chr1-4_0475_COPII_common_ERGLA_Sec12p_Sar1p_Sec23p_Sec24p_Erv29p COPII formation
   PAS_chr1-4_0475_COP_coated [endoplasmic reticulum] => PAS_chr1-4_0475_COP_coated [cytoplasm]

2085. PAS_chr1-4_0475_COPII_common_ERGLA_Ypt1p_Uso1p_bug1p_Bet3p_Bet5p_Trs20p_Trs23p_Trs31p_Trs33p COPII fusion
   H2O [cytoplasm] + GTP [cytoplasm] + PAS_chr1-4_0475_COP_coated [cytoplasm] => H+ [cytoplasm] + Phosphate [cytoplasm] + GDP [cytoplasm] + PAS_chr1-4_0475 [Golgi]

2086. PAS chr1-4 0475 mature GLER COPI formation Arf1p Gea2p Rer1p Erd2p Cop1p Sec26p Sec27p Sec21p Ret2p Sec28p Ret3p
   2 H2O [cytoplasm] + 2 GTP [cytoplasm] + PAS_chr1-4_0475_mature [Golgi] => 2 H+ [cytoplasm] + 2 Phosphate [cytoplasm] + 2 GDP [cytoplasm] + PAS_chr1-4_0475_mature_COPI_G1 [cytoplasm]

2087. PAS chr1-4 0475 mature GLER COPI uncoating and fission Rer1p Ret2p Cop1p Sec27p Sec21p Bet1p
   PAS_chr1-4_0475_mature_COPI_G1 [cytoplasm] => PAS_chr1-4_0475_mature [endoplasmic reticulum]

2088. PAS_chr1-4_0475_mature_GLER3_final demand
   PAS_chr1-4_0475_mature [endoplasmic reticulum] => PAS_chr1-4_0475_folding [endoplasmic reticulum membrane]

2089. BMTer_no_14_fwd_complex_formation
   PAS_chr1-4_0475_folding [endoplasmic reticulum membrane] => BMTer_no_14_fwd_complex [cytoplasm]

2090. DOLPGT3_no_1_fwd_complex_formation
   PAS_chr1-4_0475_folding [endoplasmic reticulum membrane] => DOLPGT3_no_1_fwd_complex [cytoplasm]

2091. GPIMTer_no_13_fwd_complex_formation
   PAS_chr1-4_0475_folding [endoplasmic reticulum membrane] => GPIMTer_no_13_fwd_complex [cytoplasm]

2092. H5MTer_no_13_fwd_complex_formation
   PAS_chr1-4_0475_folding [endoplasmic reticulum membrane] => H5MTer_no_13_fwd_complex [cytoplasm]

2093. H6MTer_no_14_fwd_complex_formation
   PAS_chr1-4_0475_folding [endoplasmic reticulum membrane] => H6MTer_no_14_fwd_complex [cytoplasm]

2094. H6MTer_no_14_rvs_complex_formation
   PAS_chr1-4_0475_folding [endoplasmic reticulum membrane] => H6MTer_no_14_rvs_complex [cytoplasm]

2095. PAS_chr1-4_0479_Post_translation_PSTA_sec_BIP_NEFS_complex
   14 H2O [cytoplasm] + 14 ATP [cytoplasm] + PAS_chr1-4_0479_translocate_3 [cytoplasm] => 14 H+ [cytoplasm] + 14 Phosphate [cytoplasm] + 14 ADP [cytoplasm] + PAS_chr1-4_0479 [endoplasmic reticulum]

2096. PAS_chr1-4_0479_Signal peptidase
   H2O [cytoplasm] + PAS_chr1-4_0479_translocate_3 [cytoplasm] => PAS_chr1-4_0479 [endoplasmic reticulum] + PAS_chr1-4_0479_sp [endoplasmic reticulum]

2097. PAS_chr1-4_0479_export sp to cytosol
   PAS_chr1-4_0479_sp [endoplasmic reticulum] => PAS_chr1-4_0479_sp [cytoplasm]

2098. PAS_chr1-4_0479_Survaliancecplx formation of misfoled protein_Yos9p_Hrd1p_Hrd3p
   8 Ubiquitin_for_Transfer [cytoplasm] + PAS_chr1-4_0479_misf_G5 [endoplasmic reticulum] => 8 Ubiquitin [cytoplasm] + PAS_chr1-4_0479_misf_G6 [cytoplasm]

2099. PAS_chr1-4_0479_COPII_common_ERGLA_Sec12p_Sar1p_Sec23p_Sec24p_Erv29p COPII formation
   PAS_chr1-4_0479_COP_coated [endoplasmic reticulum] => PAS_chr1-4_0479_COP_coated [cytoplasm]

2100. PAS_chr1-4_0479_COPII_common_ERGLA_Ypt1p_Uso1p_bug1p_Bet3p_Bet5p_Trs20p_Trs23p_Trs31p_Trs33p COPII fusion
   H2O [cytoplasm] + GTP [cytoplasm] + PAS_chr1-4_0479_COP_coated [cytoplasm] => H+ [cytoplasm] + Phosphate [cytoplasm] + GDP [cytoplasm] + PAS_chr1-4_0479 [Golgi]

2101. PAS chr1-4 0479 mature LDSV Arf1p Sec3p Sec5p Sec6p Sec8p Sec10p Sec15p Exo70p Exo84p Sec4p Chc1p Clc1p
   H2O [cytoplasm] + GTP [cytoplasm] + PAS_chr1-4_0479_mature [Golgi] => H+ [cytoplasm] + Phosphate [cytoplasm] + GDP [cytoplasm] + PAS_chr1-4_0479_folding [cell envelope]

2102. ALAt2r_no_2_fwd_complex_formation
   PAS_chr1-4_0479_folding [cell envelope] => ALAt2r_no_2_fwd_complex [cytoplasm]

2103. ALAt2r_no_2_rvs_complex_formation
   PAS_chr1-4_0479_folding [cell envelope] => ALAt2r_no_2_rvs_complex [cytoplasm]

2104. ASNt2r_no_2_fwd_complex_formation
   PAS_chr1-4_0479_folding [cell envelope] => ASNt2r_no_2_fwd_complex [cytoplasm]

2105. ASNt2r_no_2_rvs_complex_formation
   PAS_chr1-4_0479_folding [cell envelope] => ASNt2r_no_2_rvs_complex [cytoplasm]

2106. CYSt2r_no_1_fwd_complex_formation
   PAS_chr1-4_0479_folding [cell envelope] => CYSt2r_no_1_fwd_complex [cytoplasm]

2107. CYSt2r_no_1_rvs_complex_formation
   PAS_chr1-4_0479_folding [cell envelope] => CYSt2r_no_1_rvs_complex [cytoplasm]

2108. GLNt2r_no_2_fwd_complex_formation
   PAS_chr1-4_0479_folding [cell envelope] => GLNt2r_no_2_fwd_complex [cytoplasm]

2109. GLNt2r_no_2_rvs_complex_formation
   PAS_chr1-4_0479_folding [cell envelope] => GLNt2r_no_2_rvs_complex [cytoplasm]

2110. GLUt2r_no_2_fwd_complex_formation
   PAS_chr1-4_0479_folding [cell envelope] => GLUt2r_no_2_fwd_complex [cytoplasm]

2111. GLUt2r_no_2_rvs_complex_formation
   PAS_chr1-4_0479_folding [cell envelope] => GLUt2r_no_2_rvs_complex [cytoplasm]

2112. GLYt2r_no_2_fwd_complex_formation
   PAS_chr1-4_0479_folding [cell envelope] => GLYt2r_no_2_fwd_complex [cytoplasm]

2113. GLYt2r_no_2_rvs_complex_formation
   PAS_chr1-4_0479_folding [cell envelope] => GLYt2r_no_2_rvs_complex [cytoplasm]

2114. HISt2r_no_1_fwd_complex_formation
   PAS_chr1-4_0479_folding [cell envelope] => HISt2r_no_1_fwd_complex [cytoplasm]

2115. HISt2r_no_1_rvs_complex_formation
   PAS_chr1-4_0479_folding [cell envelope] => HISt2r_no_1_rvs_complex [cytoplasm]

2116. ILEt2r_no_1_fwd_complex_formation
   PAS_chr1-4_0479_folding [cell envelope] => ILEt2r_no_1_fwd_complex [cytoplasm]

2117. ILEt2r_no_1_rvs_complex_formation
   PAS_chr1-4_0479_folding [cell envelope] => ILEt2r_no_1_rvs_complex [cytoplasm]

2118. LEUt2r_no_1_fwd_complex_formation
   PAS_chr1-4_0479_folding [cell envelope] => LEUt2r_no_1_fwd_complex [cytoplasm]

2119. LEUt2r_no_1_rvs_complex_formation
   PAS_chr1-4_0479_folding [cell envelope] => LEUt2r_no_1_rvs_complex [cytoplasm]

2120. METt2r_no_3_fwd_complex_formation
   PAS_chr1-4_0479_folding [cell envelope] => METt2r_no_3_fwd_complex [cytoplasm]

2121. METt2r_no_3_rvs_complex_formation
   PAS_chr1-4_0479_folding [cell envelope] => METt2r_no_3_rvs_complex [cytoplasm]

2122. PHEt2r_no_1_fwd_complex_formation
   PAS_chr1-4_0479_folding [cell envelope] => PHEt2r_no_1_fwd_complex [cytoplasm]

2123. PHEt2r_no_1_rvs_complex_formation
   PAS_chr1-4_0479_folding [cell envelope] => PHEt2r_no_1_rvs_complex [cytoplasm]

2124. SERt2r_no_2_fwd_complex_formation
   PAS_chr1-4_0479_folding [cell envelope] => SERt2r_no_2_fwd_complex [cytoplasm]

2125. SERt2r_no_2_rvs_complex_formation
   PAS_chr1-4_0479_folding [cell envelope] => SERt2r_no_2_rvs_complex [cytoplasm]

2126. THRt2r_no_1_fwd_complex_formation
   PAS_chr1-4_0479_folding [cell envelope] => THRt2r_no_1_fwd_complex [cytoplasm]

Subsystem: Transport